Cardiolipin Biosynthesis CL(18:1(9Z)/18:1(9Z)/20:3(11Z,14Z,17Z)/18:2(9Z,12Z)) (SMP0292127)

Organism: Mus musculus
Category: Metabolite Pathway / Metabolic

Reactions among these elements:
1. Dihydroxyacetone phosphate + NADH => Glycerol 3-phosphate + NAD; enzyme: Glycerol-3-phosphate dehydrogenase [NAD(+)], cytoplasmic (Gpd1)
2. Oleoyl-CoA + Glycerol 3-phosphate => Coenzyme A + LysoPA(18:1(9Z)/0:0); enzyme: Glycerol-3-phosphate acyltransferase (Gpam), glycerol-3-phosphate acyltransferase
3. LysoPA(18:1(9Z)/0:0) + Oleoyl-CoA => PA(18:1(9Z)/18:1(9Z)) + Coenzyme A; enzyme: 1-Acyl-sn-glycerol-3-phosphate acyltransferase epsilon (Agpat5)
4. Cytidine triphosphate + PA(18:1(9Z)/18:1(9Z)) => Pyrophosphate + CDP-DG(18:1(9Z)/18:1(9Z)); enzyme: Phosphatidate cytidylyltransferase 2 (Cds2)
5. CDP-DG(18:1(9Z)/18:1(9Z)) + Glycerol 3-phosphate => PGP(18:1(9Z)/18:1(9Z)) + Cytidine monophosphate; enzyme: CDP-diacylglycerol--glycerol-3-phosphate 3-phosphatidyltransferase, mitochondrial (Pgs1)

Proteins:
Glycerol-3-phosphate dehydrogenase [NAD(+)], cytoplasmic (Gpd1, P13707); Glycerol-3-phosphate dehydrogenase [NAD(+)], cytoplasmic (Gpd1, Q5DTS5); 1-Acyl-sn-glycerol-3-phosphate acyltransferase epsilon (Agpat5, Q9D1E8); 1-acyl-sn-glycerol-3-phosphate acyltransferase epsilon (Agpat5, Q8CGN6); Phosphatidate cytidylyltransferase 2 (Cds2, Q99L43); Phosphatidate cytidylyltransferase 2 (Cds2, Q6NSU1); CDP-diacylglycerol--glycerol-3-phosphate 3-phosphatidyltransferase, mitochondrial (Pgs1, Q8BHF7); CDP-diacylglycerol--glycerol-3-phosphate 3-phosphatidyltransferase, mitochondrial (Pgs1, Q8R4R7); Phosphatidylglycerophosphatase and protein-tyrosine phosphatase 1 (Ptpmt1, Q66GT5); Phosphatidylglycerophosphatase and protein-tyrosine phosphatase 1 (Ptpmt1, Q9D622); Glycerol-3-phosphate acyltransferase; Cardiolipin synthase

Genes in the diagram:
Gpam, Crls1

Metabolites:
CDP-DG(18:1(9Z)/18:1(9Z)); Coenzyme A; Cytidine monophosphate; Cytidine triphosphate; Dihydroxyacetone phosphate; Glycerol 3-phosphate; Hydrogen Ion; LysoPA(18:1(9Z)/0:0); NAD; NADH; Oleoyl-CoA; PA(18:1(9Z)/18:1(9Z)); PG(16:0/16:0); PGP(18:1(9Z)/18:1(9Z)); Phosphate; Pyrophosphate; Water

Summary:
Cardiolipin (CL) is an important component of the inner mitochondrial membrane where it constitutes about 20% of the total lipid composition. It is essential for the optimal function of numerous enzymes that are involved in mitochondrial energy metabolism (Wikipedia). Cardiolipin biosynthesis occurs mainly in the mitochondria, but there also exists an alternative synthesis route for CDP-diacylglycerol that takes place in the endoplasmic reticulum. This second route may supplement this pathway. All membrane-localized enzymes are coloured dark green in the image. First, dihydroxyacetone phosphate (or glycerone phosphate) from glycolysis is used by the cytosolic enzyme glycerol-3-phosphate dehydrogenase [NAD(+)] to synthesize sn-glycerol 3-phosphate. Second, the mitochondrial outer membrane enzyme glycerol-3-phosphate acyltransferase esterifies an acyl-group to the sn-1 position of sn-glycerol 3-phosphate to form 1-acyl-sn-glycerol 3-phosphate (lysophosphatidic acid or LPA). Third, the enzyme 1-acyl-sn-glycerol-3-phosphate acyltransferase converts LPA into phosphatidic acid (PA or 1,2-diacyl-sn-glycerol 3-phosphate) by esterifying an acyl-group to the sn-2 position of the glycerol backbone. PA is then transferred to the inner mitochondrial membrane to continue cardiolipin synthesis. Fourth, magnesium-dependent phosphatidate cytidylyltransferase catalyzes the conversion of PA into CDP-diacylglycerol. Fifth, CDP-diacylglycerol--glycerol-3-phosphate 3-phosphatidyltransferase synthesizes phosphatidylglycerophosphate (PGP). Sixth, phosphatidylglycerophosphatase and protein-tyrosine phosphatase dephosphorylates PGP to form phosphatidylglycerol (PG). Last, cardiolipin synthase catalyzes the synthesis of cardiolipin by transferring a phosphatidyl group from a second CDP-diacylglycerol to PG. It requires a divalent metal cation cofactor.

References:
PMID 3027100, PMID 3755721, PMID 3015943, PMID 1721057, PMID 16682971, PMID 16141072